Nicotinate and nicotinamide metabolism in Homo sapiens
Subsystem of blankName (saracardoso/Metabolic_Models), a genome-scale metabolic model of Homo sapiens. It holds 32 reactions and 48 genes.

reaction | equation | compartment | EC | gene rule | PMID
MAR00712 | isocitrate + NADP+ => AKG + CO2 + NADPH | peroxisome | 1.1.1.42 | IDH1 or IDH2 | 15173171, 10521434
MAR03992 | 2 ferricytochrome B5 + NADH => 2 ferrocytochrome B5 + H+ + NAD+ | cytosol | 1.6.2.2 | CYB5R4 or CYB5R3 or CYB5R1 or CYB5R2 or CYB5R5 | 2500149, 6841358, 7294831, 8143727 Closed in the default model.
MAR04228 | 3-hydroxyanthranilate + O2 => 2-amino-3-carboxymuconate semialdehyde + H+ | cytosol | 1.13.11.6 | HAAO | 12007609
MAR04263 | H2O + NAD+ => AMP + 2 H+ + nicotinamide D-ribonucleotide | cytosol | 3.6.1.22 | NUDT12 | - Closed in the default model.
MAR04259 | H2O + nicotinamide D-ribonucleotide => H+ + NH3 + nicotinate ribonucleotide | cytosol | 3.5.1.42 | - | 7021549 Closed in the default model.
MAR04252 | H2O + nicotinate ribonucleotide => nicotinate D-ribonucleoside + Pi | cytosol | 3.1.3.5 | ACP3 or NT5C2 or NT5C1A or NT5C3A or NT5C or NT5E or NT5C3B or RBAK or NT5C1B or NT5M or NT5C1B-RDH14 | 11690631, 17405878, 6284244, 7999131
MAR04253 | ATP + nicotinate D-ribonucleoside => ADP + H+ + nicotinate ribonucleotide | cytosol | - | NMRK2 or NMRK1 | - Closed in the default model.
MAR04254 | H+ + nicotinate + PRPP <=> nicotinate ribonucleotide + PPi | cytosol | 2.4.2.11 | NAPRT | 17604275
MAR04257 | ATP + H+ + nicotinate ribonucleotide <=> deamido-NAD + PPi | cytosol | 2.7.7.1, 2.7.7.18 | NMNAT2 or NMNAT3 or NMNAT1 | -
MAR04255 | deamido-NAD + H2O => AMP + 2 H+ + nicotinate ribonucleotide | cytosol | 3.6.1.22, 3.6.1.9 | NUDT12 or ENPP3 or ENPP1 | 11579996, 11946484 Closed in the default model.
MAR04260 | ATP + deamido-NAD + glutamine + H2O => AMP + glutamate + H+ + NAD+ + PPi | cytosol | 6.3.5.1 | NADSYN1 | 11947665, 12547821, 2107886
MAR04261 | ATP + deamido-NAD + NH3 => AMP + NAD+ + PPi | cytosol | 6.3.5.1 | NADSYN1 | -
MAR04662 | nicotinate D-ribonucleoside + Pi => H+ + nicotinate + ribose-1-phosphate | cytosol | 2.4.2.1 | PNP | 2301, 37803
MAR08791 | H+ + nicotinamide + ribose-1-phosphate => nicotinamide ribonucleoside + Pi | cytosol | 2.4.2.1 | PNP | - Closed in the default model.
MAR04265 | ATP + nicotinamide ribonucleoside => ADP + H+ + nicotinamide D-ribonucleotide | cytosol | 2.7.1.22 | NMRK2 or NMRK1 | - Closed in the default model.
MAR04262 | nicotinamide D-ribonucleotide + PPi <=> H+ + nicotinamide + PRPP | cytosol | 2.4.2.12 | NAMPT | 12555668, 1443581, 14612543, 4344987, 6176238
MAR07676 | nicotinamide + SAM => 1-methylnicotinamide + SAH | cytosol | 2.1.1.1 | NNMT | -
MAR04251 | 2 H+ + PRPP + quinolinate => CO2 + nicotinate ribonucleotide + PPi | cytosol | 2.4.2.19 | QPRT | 17868694 Closed in the default model.
MAR04264 | H2O + nicotinamide D-ribonucleotide => nicotinamide ribonucleoside + Pi | cytosol | 3.1.3.5 | ACP3 or NT5C2 or NT5C1A or NT5C3A or NT5C or NT5E or NT5C3B or NT5C1B or NT5M or NT5C1B-RDH14 | - Closed in the default model.
MAR01542: Nicotinamide-Nucleotide Adenylyltransferase | ATP + H+ + nicotinamide D-ribonucleotide => NAD+ + PPi | cytosol | 2.7.4.6 | NMNAT2 or NMNAT3 | -
MAR04267 | ATP + H+ + nicotinamide D-ribonucleotide => NAD+ + PPi | mitochondria | 2.7.7.1 | NMNAT2 or NMNAT3 or NMNAT1 | - Closed in the default model.
MAR04269 | ATP + NAD+ => ADP + H+ + NADP+ | cytosol | 2.7.1.23 | NADK or NADK2 | 11594753
MAR04270 | H2O + NADP+ => NAD+ + Pi | cytosol | 3.1.3.2 | ACP3 or ACP5 or ACP4 or ACP1 or PXYLP1 or ACP6 or ACP7 | - Closed in the default model.
MAR04276 | ATP + H+ + nicotinate ribonucleotide => deamido-NAD + PPi | nucleus | 2.7.7.1 | NMNAT1 | - Closed in the default model.
MAR04278 | ATP + deamido-NAD + NH3 => AMP + NAD+ + PPi | nucleus | 6.3.5.1 | NADSYN1 | -
MAR07142 | H2O + NAD+ => ADP-ribose + H+ + nicotinamide | extracellular | 3.2.2.5 | CD38 or BST1 | - Closed in the default model.
MAR07143 | H2O + NAD+ => ADP-ribose + H+ + nicotinamide | cytosol | 3.2.2.5 | CD38 or BST1 | - Closed in the default model.
MAR07623 | [protein]-L-arginine + NAD+ => [protein]-omega-N-(ADP-D-ribosyl)-L-arginine + H+ + nicotinamide | cytosol | 2.4.2.31 | SIRT6 or ART4 or ART1 or ART3 or ART5 | - Closed in the default model.
MAR07625 | [protein]-L-arginine + H2O + NAD+ => [protein] + H+ + N(omega)-(ADP-D-ribosyl)-L-arginine + nicotinamide | cytosol | 2.4.2.31 | SIRT6 or ART4 or ART1 or ART3 or ART5 | - Closed in the default model.
MAR07627 | H2O + NADP+ => ADP-ribose-2-phosphate + H+ + nicotinamide | cytosol | 3.2.2.5 | CD38 or BST1 | - Closed in the default model.
MAR08788 | H2O + NADP+ => ADP-ribose-2-phosphate + H+ + nicotinamide | extracellular | 3.2.2.5 | CD38 or BST1 | -
MAR08790 | ATP + H+ + nicotinamide D-ribonucleotide => NAD+ + PPi | nucleus | 2.7.7.1 | NMNAT1 | - Closed in the default model.